One subsystem of mouse brain-specific GEM (BaloniLab/iMiceBrain), a genome-scale metabolic model of Mus musculus: 7 reactions and 6 genes.

1. Histidine decarboxylase, EC 4.1.1.22, 4.1.1.28
   H+ + L-Histidine → CO2 + Histamine  (cytoplasm)
   Genes: Ddc or Hdc

2. Histidase r, EC 4.3.1.3
   L-Histidine → Ammonium + Urocanate  (cytoplasm)
   Genes: Hal

3. Urocanase, EC 4.2.1.49
   H2O + Urocanate → 4-Imidazolone-5-Propanoate  (cytoplasm)
   Genes: Uroc1

4. Imidazolonepropionase, EC 3.5.2.7
   H2O + 4-Imidazolone-5-Propanoate → H+ + N-Formimidoyl-L-Glutamate  (cytoplasm)
   Genes: Amdhd1

5. Formimidoyltransferase cyclodeaminase, EC 2.1.2.5, 4.3.1.4
   H+ + 5,6,7,8-Tetrahydrofolate + N-Formimidoyl-L-Glutamate → L-Glutamate + 5-Formiminotetrahydrofolate  (cytoplasm)
   Genes: Ftcd

6. RE3629
   Acetyl Coenzyme A + S-[2-Carboxy-1-(1 H-Imidazol-4-Yl)Ethyl]-L-Cysteine → H+ + CoA + N-Acetyl-S-[2-Carboxy-1-(1 H-Imidazol-4-Yl)Ethyl]-L-Cysteine  (cytoplasm)

7. RE3630C
   H2O + N-Acetyl-S-[2-Carboxy-1-(1 H-Imidazol-4-Yl)Ethyl]-L-Cysteine ⇌ Acetate + S-[2-Carboxy-1-(1 H-Imidazol-4-Yl)Ethyl]-L-Cysteine  (cytoplasm)

Subsystem: Histidine metabolism